One subsystem of allOutput (diCenzo-GC/S_meliloti_pSymA_swapping), a genome-scale metabolic model of an organism or community that the file does not name: 16 reactions and 21 genes.
The model file names no subsystems; reactions are grouped by the subsystem or pathway that their identifiers have in BiGG, VMH, KEGG or MetaCyc, so a group may be only a fragment of its pathway.

- D-Xylonate → H2O + 2-Dehydro-3-deoxy-D-xylonate in the cytosol. D-Xylonate hydro-lyase (EC 4.2.1.82), encoded by sma0235.
- ATP + L-Ribulose ⇌ ADP + L-ribulose-5-phosphate in the cytosol. ATP:L-ribulose 5-phosphotransferase (EC 2.7.1.16), encoded by smb20852.
- D-Galacturonate ⇌ D-Tagaturonate in the cytosol. D-Galacturonate ketol-isomerase (EC 5.3.1.12), encoded by smb21354.
- D-Altronate → H2O + 2-keto-3-deoxygluconate in the cytosol. D-Altronate hydro-lyase (EC 4.2.1.7), encoded by smc02776.
- D-Mannonate → H2O + 2-keto-3-deoxygluconate in the cytosol. D-mannonate hydro-lyase (EC 4.2.1.8), encoded by smb20446.
- ATP + D-Ribulose ⇌ ADP + D-Ribulose5-phosphate in the cytosol. ATP:D-ribulose 5-phosphotransferase (EC 2.7.1.16, 2.7.1.47), encoded by smc01503 or smb20852 or smc01618.
- ATP + L-Lyxulose ⇌ ADP + L-Xylulose 1-phosphate in the cytosol. ATP:L-rhamnulose 1-phosphotransferase (EC 2.7.1.5), encoded by smb20489.
- NAD + D-Mannonate ⇌ H+ + NADH + D-Fructuronate in the cytosol. D-Mannonate:NAD+ 5-oxidoreductase (EC 1.1.1.57), encoded by smb20749.
- Glucuronate ⇌ D-Fructuronate in the cytosol. D-Glucuronate ketol-isomerase (EC 5.3.1.12), encoded by smb21354.
- H2O + NADP + 2,5-Dioxopentanoate → 2 H+ + NADPH + 2-Oxoglutarate in the cytosol. 2,5-dioxopentanoate:NADP+ 5-oxidoreductase (EC 1.2.1.26, 1.2.1.3), encoded by smb20262 or smb20891.
- Xylose ⇌ D-Lyxulose in the cytosol. D-Xylose ketol-isomerase (EC 5.3.1.5), encoded by smc03163.
- ATP + D-Lyxulose ⇌ ADP + D-Xylulose5-phosphate in the cytosol. ATP:D-xylulose 5-phosphotransferase (EC 2.7.1.17), encoded by smc03164 or smc02334.
- NAD + Xylitol ⇌ H+ + D-Lyxulose + NADH in the cytosol. Xylitol:NAD+ 2-oxidoreductase (D-xylulose-forming) (EC 1.1.1.9), encoded by smc01992.
- NAD + D-Lyxitol ⇌ H+ + D-Lyxulose + NADH in the cytosol. D-arabinitol:NAD 4-oxidoreductase (EC 1.1.1.11), encoded by smc01500.
- Glucose-1-phosphate + UTP ⇌ PPi + UDP-glucose in the cytosol. UTP:alpha-D-glucose-1-phosphate uridylyltransferase (EC 2.7.7.9), encoded by smc04023 or smb20960.
- H2O + 2 NAD + UDP-glucose ⇌ 3 H+ + 2 NADH + UDPglucuronate in the cytosol. UDPglucose:NAD+ oxidoreductase (EC 1.1.1.22), encoded by smb21051 or smb21256 or smc02641.

Subsystem: Pentose and glucuronate interconversions